Path2Models BMID000000141110: Histidine metabolism
Organism: Laribacter hongkongensis (strain HLHK9)
11 reactions and 24 genes.
The model assigns no subsystems; reactions are grouped by the KEGG pathway of their KEGG reaction, so a group may be only a fragment of its pathway. Arrows are two-way because the pipeline did not curate directions.

1. 1-(5-phospho-D-ribosyl)-ATP:diphosphate phospho-alpha-D-ribosyl-transferase, EC 2.4.2.17
   ATP + 5-phosphoribosyl diphosphate <-> diphosphate(3-) + 1-(5-phospho-D-ribosyl)-ATP  (intracellular)
   Genes: LHK_00182 or LHK_00695 or MetaCyc_GHO5_703_MONOMER or MetaCyc_GHO5_182_MONOMER
   KEGG R01071

2. Phosphoribosyl-ATP pyrophosphohydrolase, EC 3.6.1.31
   H(+) + diphosphate(3-) + 1-(5-phosphoribosyl)-5'-AMP <-> 1-(5-phospho-D-ribosyl)-ATP + H2O  (intracellular)
   Genes: LHK_00192 or MetaCyc_GHO5_192_MONOMER
   KEGG R04035

3. 5-Amino-2-oxopentanoate:2-oxoglutarate aminotransferase, EC 2.6.1.9
   3-(imidazol-4-yl)-2-oxopropyl phosphate(2-) + L-glutamate <-> L-histidinol phosphate(1-) + 2-oxoglutarate  (intracellular)
   Genes: LHK_00185 or LHK_01842 or LHK_02932 or MetaCyc_GHO5_185_MONOMER or MetaCyc_GHO5_1869_MONOMER
   KEGG R03243

4. L-Histidinol-phosphate phosphohydrolase, EC 3.1.3.15
   L-histidinol(1+) + phosphate <-> L-histidinol phosphate(1-) + H2O  (intracellular)
   Genes: MetaCyc_GHO5_761_MONOMER
   KEGG R03013

5. D-erythro-1-(Imidazol-4-yl)glycerol 3-phosphate hydro-lyase, EC 4.2.1.19
   3-(imidazol-4-yl)-2-oxopropyl phosphate(2-) + H2O <-> D-erythro-1-(imidazol-4-yl)glycerol 3-phosphate(2-)  (intracellular)
   Genes: LHK_00186 or MetaCyc_GHO5_186_MONOMER
   KEGG R03457

6. R04558, EC 2.4.2.-, 4.1.3.-
   H(+) + D-erythro-1-(imidazol-4-yl)glycerol 3-phosphate(2-) + 5-amino-1-(5-phospho-D-ribosyl)imidazole-4-carboxamide(2-) + L-glutamate <-> 5-[(5-phospho-1-deoxy-D-ribulos-1-ylimino)methylamino]-1-(5-phospho-D-ribosyl)imidazole-4-carboxamide + L-glutamine zwitterion  (intracellular)
   Genes: LHK_00190 or LHK_00187 or MetaCyc_GHO5_190_MONOMER
   KEGG R04558

7. N-(5'-Phospho-D-ribosylformimino)-5-amino-1- (5''-phospho-D-ribosyl)-4-imidazolecarboxamide ketol-isomerase, EC 5.3.1.16
   1-(5-phospho-D-ribosyl)-5-[(5-phospho-D-ribosylamino)methylideneamino]imidazole-4-carboxamide(4-) <-> 5-[(5-phospho-1-deoxy-D-ribulos-1-ylimino)methylamino]-1-(5-phospho-D-ribosyl)imidazole-4-carboxamide  (intracellular)
   Genes: LHK_00188 or MetaCyc_GHO5_188_MONOMER
   KEGG R04640

8. 1-(5-phospho-D-ribosyl)-AMP 1,6-hydrolase, EC 3.5.4.19
   1-(5-phospho-D-ribosyl)-5-[(5-phospho-D-ribosylamino)methylideneamino]imidazole-4-carboxamide(4-) <-> 1-(5-phosphoribosyl)-5'-AMP + H2O  (intracellular)
   Genes: LHK_00191 or MetaCyc_GHO5_191_MONOMER
   KEGG R04037

9. L-histidinal:NAD+ oxidoreductase, EC 1.1.1.23
   H2O + L-histidinal + NAD(+) <-> 2 H(+) + NADH(2-) + L-histidine zwitterion  (intracellular)
   Genes: LHK_00184 or MetaCyc_GHO5_184_MONOMER
   KEGG R01163

10. L-Histidinol:NAD+ oxidoreductase, EC 1.1.1.23
   H(+) + NADH(2-) + L-histidinal <-> L-histidinol(1+) + NAD(+)  (intracellular)
   Genes: LHK_00184 or MetaCyc_GHO5_184_MONOMER
   KEGG R03012

11. Imidazole acetaldehyde:NAD+ oxidoreductase, EC 1.2.1.3
   2 H(+) + NADH(2-) + imidazole-4-acetate <-> imidazole-4-acetaldehyde + H2O + NAD(+)  (intracellular)
   Genes: MetaCyc_GHO5_2333_MONOMER
   KEGG R04065